Glycerophospholipid metabolism in an organism or community that the file does not name
Subsystem of EcuniculiEC1 (maureencarey/paradigm), a genome-scale metabolic model of an organism or community that the file does not name. It holds 29 reactions and 11 genes.
The model file names no subsystems; reactions are grouped by the subsystem or pathway that their identifiers have in BiGG, VMH, KEGG or MetaCyc, so a group may be only a fragment of its pathway.

1. 1-octadecanoyl-sn-glycerol 3-phosphate O-acyltransferase (n-C18:0), EC 2.3.1.51
   1-octadecanoyl-sn-glycerol 3-phosphate + Octadecanoyl-ACP (n-C18:0ACP) -> Acyl carrier protein + 1,2-dioctadecanoyl-sn-glycerol 3-phosphate  (cytoplasm)
   Genes: AEWD_100210-t26_1-p1

2. Phosphatidylserine syntase (n-C16:0), EC 2.7.8.8
   CDP-1,2-dihexadecanoylglycerol + L-Serine -> CMP + H+ + Phosphatidylserine (dihexadecanoyl, n-C16:0)  (cytoplasm)
   Genes: AEWD_110840-t26_1-p1

3. Phosphatidylserine syntase (n-C18:0), EC 2.7.8.8
   CDP-1,2-dioctadecanoylglycerol + L-Serine -> CMP + H+ + Phosphatidylserine (dioctadecanoyl, n-C18:0)  (cytoplasm)
   Genes: AEWD_110840-t26_1-p1

4. CDP-diacylglycerol synthetase (18:1(9Z)/16:0)
   CTP + 3 H+ + 1-(9Z)-octadecenoyl,2-hexadecanoyl-sn-glycerol 3-phosphate -> CDP-1-(11Z)-octadecenoyl,2-hexadecanoyl-sn-glycerol + Diphosphate  (cytoplasm)
   Genes: AEWD_051250-t26_1-p1

5. CDP-diacylglycerol: myo-inositol 3-phosphatidyltransferase (18:1(9Z)/16:0)
   CDP-1-(11Z)-octadecenoyl,2-hexadecanoyl-sn-glycerol + Myo-Inositol -> CMP + 2 H+ + 1-Phosphatidyl-D-myo-inositol (1-(9Z)-octadecenoyl,2-hexadecanoyl, 18:1(9Z)/16:0)  (cytoplasm)
   Genes: AEWD_010840-t26_1-p1

6. Lysophospholipase (18:0)
   1-Acyl-sn-glycero-3-phosphoethanolamine (n-C18:0) + H2O -> Sn-Glycero-3-phosphoethanolamine + H+ + Octadecanoate (n-C18:0)  (cytoplasm)
   Genes: AEWD_050020-t26_1-p1

7. Lysophospholipase (18:1(9Z))
   1-Acyl-sn-glycero-3-phosphoethanolamine (18:1(9Z)) + H2O -> Sn-Glycero-3-phosphoethanolamine + H+ + Octadecenoate (18:1(9Z))  (cytoplasm)
   Genes: AEWD_050020-t26_1-p1

8. Phosphatidylserine syntase (n-C14:1)
   CDP-1,2-ditetradec-7-enoylglycerol + L-Serine -> CMP + H+ + Phosphatidylserine (ditetradec-7-enoyl, n-C14:1)  (cytoplasm)
   Genes: AEWD_110840-t26_1-p1

9. Phosphatidylserine syntase (n-C16:1), EC 2.7.8.8
   CDP-1,2-dihexadec-9-enoylglycerol + L-Serine -> CMP + H+ + Phosphatidylserine (dihexadec-9-enoyl, n-C16:1)  (cytoplasm)
   Genes: AEWD_110840-t26_1-p1

10. Phosphoethanolamine cytidyltransferase, EC 2.7.7.14
   CTP + Ethanolamine phosphate + H+ -> CDPethanolamine + Diphosphate  (cytoplasm)
   Genes: AEWD_110860-t26_1-p1

11. CDP-ethanolamine: diacylglycerol ethanolamine phosphotransferase (18:0/18:1(9Z))
   1,2-Diacyl-sn-glycerol (1-octadecanoyl,2-(9Z)-octadecenoyl, 18:0/18:1(9Z)) + CDPethanolamine -> CMP + H+ + Phosphatidylethanolamine (18:0/18:1(9Z))  (cytoplasm)
   Genes: AEWD_110600-t26_1-p1

12. CDP-ethanolamine: diacylglycerol ethanolamine phosphotransferase (18:1(11Z)/18:1(9Z))
   1,2-Diacyl-sn-glycerol (1-(11Z)-octadecenoyl,2-(9Z)-octadecenoyl, 18:1(11Z)/18:1(9Z)) + CDPethanolamine -> CMP + H+ + Phosphatidylethanolamine (18:1(11Z)/18:1(9Z))  (cytoplasm)
   Genes: AEWD_110600-t26_1-p1

13. CDP-ethanolamine: diacylglycerol ethanolamine phosphotransferase (18:1(9Z)/18:1(9Z))
   1,2-Diacyl-sn-glycerol (1,2-di-(9Z)-octadecenoyl, 18:1(9Z)/18:1(9Z)) + CDPethanolamine -> CMP + H+ + Phosphatidylethanolamine (18:1(9Z)/18:1(9Z))  (cytoplasm)
   Genes: AEWD_110600-t26_1-p1

14. 1-hexadec-7-enoyl-sn-glycerol 3-phosphate O-acyltransferase (n-C16:1), EC 2.3.1.51
   1-hexadec-9-enoyl-sn-glycerol 3-phosphate + Cis-hexadec-9-enoyl-[acyl-carrier protein] (n-C16:1) -> Acyl carrier protein + 1,2-dihexadec-9-enoyl-sn-glycerol 3-phosphate  (cytoplasm)
   Genes: AEWD_100210-t26_1-p1

15. Phosphatidylserine syntase (n-C14:0)
   CDP-1,2-ditetradecanoylglycerol + L-Serine -> CMP + H+ + Phosphatidylserine (ditetradecanoyl, n-C14:0)  (cytoplasm)
   Genes: AEWD_110840-t26_1-p1

16. Phosphatidylserine syntase (n-C18:1), EC 2.7.8.8
   CDP-1,2-dioctadec-11-enoylglycerol + L-Serine -> CMP + H+ + Phosphatidylserine (dioctadec-11-enoyl, n-C18:1)  (cytoplasm)
   Genes: AEWD_110840-t26_1-p1

17. Choline phosphate cytididyltransferase, EC 2.7.7.15
   Choline phosphate + CTP + H+ -> CDPcholine + Diphosphate  (cytoplasm)
   Genes: AEWD_101540-t26_1-p1

18. CDP-diacylglycerol synthetase (18:1(11Z)/16:0)
   CTP + 3 H+ + 1-(11Z)-octadecenoyl,2-hexadecanoyl-sn-glycerol 3-phosphate -> CDP-1-(9Z)-octadecenoyl,2-hexadecanoyl-sn-glycerol + Diphosphate  (cytoplasm)
   Genes: AEWD_051250-t26_1-p1

19. CDP-diacylglycerol: myo-inositol 3-phosphatidyltransferase (18:1(11Z)/16:0)
   CDP-1-(9Z)-octadecenoyl,2-hexadecanoyl-sn-glycerol + Myo-Inositol -> CMP + 2 H+ + 1-Phosphatidyl-D-myo-inositol (1-(11Z)-octadecenoyl,2-hexadecanoyl, 18:1(11Z)/16:0)  (cytoplasm)
   Genes: AEWD_010840-t26_1-p1

20. Lysophospholipase (18:1(11Z))
   1-Acyl-sn-glycero-3-phosphoethanolamine (18:1(11Z)) + H2O -> Sn-Glycero-3-phosphoethanolamine + H+ + Octadecenoate (n-C18:1)  (cytoplasm)
   Genes: AEWD_050020-t26_1-p1

21. Lysophospholipase (18:2(9Z,12Z))
   1-Acyl-sn-glycero-3-phosphoethanolamine (18:2(9Z,12Z)) + H2O -> Sn-Glycero-3-phosphoethanolamine + H+ + Linoleic acid (all cis C18:2) n-6  (cytoplasm)
   Genes: AEWD_050020-t26_1-p1

22. 1-tetradecanoyl-sn-glycerol 3-phosphate O-acyltransferase (n-C12:0), EC 2.3.1.51
   1-dodecanoyl-sn-glycerol 3-phosphate + Dodecanoyl-ACP (n-C12:0ACP) -> Acyl carrier protein + 1,2-didodecanoyl-sn-glycerol 3-phosphate  (cytoplasm)
   Genes: AEWD_100210-t26_1-p1

23. 1-hexadecanoyl-sn-glycerol 3-phosphate O-acyltransferase (n-C16:0), EC 2.3.1.51
   1-hexadecanoyl-sn-glycerol 3-phosphate + Palmitoyl-ACP (n-C16:0ACP) -> Acyl carrier protein + 1,2-dihexadecanoyl-sn-glycerol 3-phosphate  (cytoplasm)
   Genes: AEWD_100210-t26_1-p1

24. 1-octadec-7-enoyl-sn-glycerol 3-phosphate O-acyltransferase (n-C18:1), EC 2.3.1.51
   1-octadec-11-enoyl-sn-glycerol 3-phosphate + Cis-octadec-11-enoyl-[acyl-carrier protein] (n-C18:1) -> Acyl carrier protein + 1,2-dioctadec-11-enoyl-sn-glycerol 3-phosphate  (cytoplasm)
   Genes: AEWD_100210-t26_1-p1

25. Glycerophosphodiester phosphodiesterase (Glycerophosphocholine), EC 3.1.4.2, 3.1.4.46
   Sn-Glycero-3-phosphocholine + H2O -> Choline + Glycerol 3-phosphate + H+  (cytoplasm)
   Genes: AEWD_011240-t26_1-p1

26. Glycerol 3 phosphate dehydrogenase  menaquinone 7
   Glycerol 3-phosphate + Menaquinone 7 -> Dihydroxyacetone phosphate + Menaquinol 7  (cytoplasm)
   Genes: AEWD_100790-t26_1-p1

27. Glycerol 3 phosphate dehydrogenase  NAD, EC 1.1.1.94, 1.1.1.8
   Dihydroxyacetone phosphate + H+ + NADH -> Glycerol 3-phosphate + NAD+  (cytoplasm)
   Genes: AEWD_050200-t26_1-p1

28. Glycerol-3-phosphate oxidase, EC 1.1.3.21
   Dihydroxyacetone phosphate + Hydrogen peroxide -> Glycerol 3-phosphate + O2  (cytoplasm)

29. Phosphatidylserine syntase (n-C12:0), EC 2.7.8.8
   CDP-1,2-didodecanoylglycerol + L-Serine -> CMP + H+ + Phosphatidylserine (didodecanoyl, n-C12:0)  (cytoplasm)
   Genes: AEWD_110840-t26_1-p1